Energy Production and Conversion in an organism or community that the file does not name
Subsystem of SRR9220487.asm1 (Gibbons-Lab/2021_microbiome_course_data), a genome-scale metabolic model of an organism or community that the file does not name. It holds 11 reactions and 9 genes.
The model file names no subsystems; reactions are grouped by the subsystem or pathway that their identifiers have in BiGG, VMH, KEGG or MetaCyc, so a group may be only a fragment of its pathway.

1. Salicin 6-phosphate glucohydrolase
   H2O + Salicin 6-phosphate <-> 2-(Hydroxymethyl)phenol + Beta D glucose 6 phosphate  (cytosol)
   Genes: k141_64_65

2. Acylphosphatase (2)
   Acetyl phosphate + H2O -> Acetate + H+ + Phosphate  (cytosol)
   Genes: k141_25_67

3. Acetyl-CoA synthetase
   Acetate + ATP + CoA -> Acetyl-CoA + AMP + Diphosphate  (cytosol)
   Genes: k141_107_69

4. Isocitrate:NADP+ oxidoreductase (decarboxylating)
   Isocitrate + NADP+ <-> H+ + NADPH + Oxalosuccinate  (cytosol)
   Genes: k141_13_13

5. Oxalosuccinate carboxy-lyase (2-oxoglutarate-forming)
   H+ + Oxalosuccinate -> 2-Oxoglutarate + CO2  (cytosol)
   Genes: k141_13_13

6. Lactate-quinone oxidoreductase
   L-Lactate + Menaquinone 7 -> Menaquinol 7 + Pyruvate  (cytosol)
   Genes: k141_109_160

7. Pyruvate:menaquinone oxidoreductase
   H2O + Menaquinone 7 + Pyruvate -> Acetate + CO2 + Menaquinol 7  (cytosol)
   Genes: k141_99_60

8. Malate dehydrogenase (menaquinone 7 as acceptor)
   L-Malate + Menaquinone 7 -> Menaquinol 7 + Oxaloacetate  (cytosol)
   Genes: k141_109_160

9. Phosphofructokinase (s7p)
   ATP + Sedoheptulose 7-phosphate -> ADP + Sedoheptulose 1,7-bisphosphate + H+  (cytosol)
   Genes: k141_74_68

10. Glyceraldehyde-3-phosphate dehydrogenase
   Glyceraldehyde 3-phosphate + NAD+ + Phosphate -> 3-Phospho-D-glyceroyl phosphate + NADH + H+  (cytosol)
   Genes: k141_138_11

11. Glyceraldehyde-3-phosphate dehydrogenase (NADP)
   3-Phospho-D-glyceroyl phosphate + NADPH + H+ -> Glyceraldehyde 3-phosphate + NADP+ + Phosphate  (cytosol)
   Genes: k141_64_88